Pathway: Nitrogen metabolism - Diaphorobacter sp. JS3050
KEGG pathway dij00910
Organism: Diaphorobacter sp. JS3050 (Prokaryotes > Bacteria > Betaproteobacteria > Diaphorobacter)
The steps and any description are KEGG's general ones. This genome's genes are matched to them by orthology.
Only part of this genome's gene assignments is listed here.
Class: Metabolism > Energy metabolism

Assimilatory nitrate reduction, nitrate => ammonia (module M00531, complete in this genome)
1. Nitrate <=> Nitrite. Nitrite + Acceptor + H2O <=> Nitrate + Reduced acceptor (R00798, EC 1.7.99.-). Catalysed by nitrate reductase / nitrite oxidoreductase, alpha subunit: HND92_02610; assimilatory nitrate reductase catalytic subunit: HND92_12715; nitrate reductase gamma subunit: narI (HND92_02630).
2. Nitrite => Ammonia. Ammonia + 3 NAD+ + 2 H2O <=> Nitrite + 3 NADH + 3 H+ (R00787, EC 1.7.1.4). Catalysed by nitrite reductase [NAD(P)H] small subunit: nirD (HND92_12710); nitrite reductase [NAD(P)H] large subunit: HND92_12705. Alternatively: Ammonia + 3 NADP+ + 2 H2O <=> Nitrite + 3 NADPH + 3 H+ (R00789, EC 1.7.1.4). Catalysed by nitrite reductase [NAD(P)H] small subunit: nirD; nitrite reductase [NAD(P)H] large subunit: HND92_12705.

Further reactions
Nitric oxide => Nitrous oxide. 2 Nitric oxide + 2 Ferrocytochrome c + 2 H+ <=> Nitrous oxide + 2 Ferricytochrome c + H2O (R00294, EC 1.7.2.5). Catalysed by nitric oxide reductase subunit B: HND92_15270.
Nitrate => Nitrite. Nitrate + Hydroquinone <=> Nitrite + Quinone + H2O (R09497, EC 1.7.5.1). Catalysed by nitrate reductase / nitrite oxidoreductase, alpha subunit: HND92_02610; nitrate reductase gamma subunit: narI.
Ammonia => L-Glutamine. ATP + L-Glutamate + Ammonia <=> ADP + Orthophosphate + L-Glutamine (R00253, EC 6.3.1.2). Catalysed by glutamine synthetase: glnA (HND92_06830).
L-Glutamate <=> Ammonia. L-Glutamate + NADP+ + H2O <=> 2-Oxoglutarate + Ammonia + NADPH + H+ (R00248, EC 1.4.1.4). Catalysed by glutamate dehydrogenase (NADP+): gdhA (HND92_05780).

Other genes on the map
HND92_02600: NarK\/NasA family nitrate transporter [K02575]
HND92_12665: ABC transporter substrate-binding protein [K15576]
ntrB (HND92_12670): (GenBank) nitrate ABC transporter permease [K15577]
HND92_12675: ABC transporter ATP-binding protein [K15578; EC 7.3.2.4]

Modules complete in this genome
Assimilatory nitrate reduction, nitrate => ammonia (M00531)
